A KEGG organism pathway
Organism: Salmonella enterica subsp. enterica serovar Enteritidis EC20090531 (Prokaryotes > Bacteria > Enterobacteria > Salmonella)
Projected from a reference pathway through KEGG orthologs, so not all of it need apply to this organism.

Genes:
* AU40_16285: RNA pyrophosphohydrolase [K08311; EC 3.6.1.-]
* rne (AU40_10790): ribonuclease E [K08300; EC 3.1.26.12]
* AU40_21415: ATP-dependent RNA helicase RhlB [K03732; EC 5.6.2.7]
* eno (AU40_15965): enolase [K01689; EC 4.2.1.11]
* AU40_17885: polyribonucleotide nucleotidyltransferase [K00962; EC 2.7.7.8]
* AU40_04405: ATP-dependent RNA helicase RhlE [K11927; EC 5.6.2.7]
* AU40_23900: exoribonuclease R [K12573; EC 3.1.13.1]
* AU40_17875: DEAD/DEAH box helicase [K05592; EC 5.6.2.7]
* AU40_21650: ATP-dependent DNA helicase RecQ [K03654; EC 5.6.2.4]
* rho (AU40_21430): transcription termination factor Rho [K03628]
* AU40_22255: ATP-dependent 6-phosphofructokinase [K00850; EC 2.7.1.11]
* dnaK (AU40_00060): molecular chaperone DnaK [K04043]
* groEL (AU40_23690): molecular chaperone GroEL [K04077; EC 5.6.1.7]
* hfq (AU40_23865): RNA chaperone Hfq [K03666]
* AU40_14120: RNA degradosome polyphosphate kinase [K00937; EC 2.7.4.1]
* pcnB (AU40_01085): poly(A) polymerase I [K00970; EC 2.7.7.19]

The pathway described above: RNA degradation - Salmonella enterica subsp. enterica serovar Enteritidis EC20090531
KEGG pathway senq03018
Class: Genetic Information Processing > Folding, sorting and degradation
